Transport, periplasmatic in Escherichia coli DEC4B (part 4 of 5)
Subsystem of AGORA2 Escherichia coli DEC4B, a genome-scale metabolic model of Escherichia coli DEC4B, version 2.01. It holds 1139 reactions.

681. beta-glucuronidase reaction product export Ketoprofen (2-(3-Benzoylphenyl)Propionic Acid), periplasmatic
   Ketoprofen (2-(3-Benzoylphenyl)Propionic Acid) [cytosol] => Ketoprofen (2-(3-Benzoylphenyl)Propionic Acid) [periplasm]

682. Ketoprofen (2-(3-Benzoylphenyl)Propionic Acid) diffusion extracellular to periplasm
   Ketoprofen (2-(3-Benzoylphenyl)Propionic Acid) [extracellular space] <=> Ketoprofen (2-(3-Benzoylphenyl)Propionic Acid) [periplasm]

683. potassium diffusion extracellular to periplasm
   potassium [extracellular space] <=> potassium [periplasm]

684. potassium transport via uniport reversible (facilitated diffusion), periplasmatic
   potassium [periplasm] <=> potassium [cytosol]

685. potassium proton antiporter irreversible, periplasmatic
   proton [periplasm] + potassium [cytosol] => proton [cytosol] + potassium [periplasm]

686. Lactulose diffusion extracellular to periplasm
   Lactulose [extracellular space] <=> Lactulose [periplasm]

687. Lactulose transport via proton symport, periplasmatic
   proton [periplasm] + Lactulose [periplasm] <=> proton [cytosol] + Lactulose [cytosol]

688. D-lactate diffusion extracellular to periplasm
   D-lactate [extracellular space] <=> D-lactate [periplasm]

689. D-Lactate Transport via Proton Symport, periplasmatic
   proton [periplasm] + D-lactate [periplasm] <=> proton [cytosol] + D-lactate [cytosol]

690. L-lactate diffusion extracellular to periplasm
   L-lactate [extracellular space] <=> L-lactate [periplasm]

691. L-Lactate Reversible Transport via Proton Symport, periplasmatic
   proton [periplasm] + L-lactate [periplasm] <=> proton [cytosol] + L-lactate [cytosol]

692. Lactose diffusion extracellular to periplasm
   Lactose [extracellular space] <=> Lactose [periplasm]

693. lactose transport via ABC system (import), periplasmatic
   ATP [cytosol] + Water [cytosol] + Lactose [periplasm] => ADP [cytosol] + proton [cytosol] + Lactose [cytosol] + hydrogenphosphate [cytosol]

694. Lactose transport via proton symport, periplasmatic
   proton [periplasm] + Lactose [periplasm] <=> proton [cytosol] + Lactose [cytosol]

695. L-cysteate(1-) diffusion extracellular to periplasm
   L-cysteate(1-) [extracellular space] <=> L-cysteate(1-) [periplasm]

696. L-cysteate transport via ABC system, periplasmatic
   L-cysteate(1-) [periplasm] + ATP [cytosol] + Water [cytosol] => L-cysteate(1-) [cytosol] + ADP [cytosol] + proton [cytosol] + hydrogenphosphate [cytosol]

697. L-leucine diffusion extracellular to periplasm
   L-leucine [extracellular space] <=> L-leucine [periplasm]

698. L-leucine transport via ABC system, periplasmatic
   ATP [cytosol] + Water [cytosol] + L-leucine [periplasm] => ADP [cytosol] + proton [cytosol] + L-leucine [cytosol] + hydrogenphosphate [cytosol]

699. L-leucine reversible transport via proton symport, periplasmatic
   proton [periplasm] + L-leucine [periplasm] <=> proton [cytosol] + L-leucine [cytosol]

700. beta-glucuronidase reaction product export Losartan-E3174/ losartan-M6, periplasmatic
   Losartan-E3174/ losartan-M6 [cytosol] => Losartan-E3174/ losartan-M6 [periplasm]

701. Losartan-E3174/ losartan-M6 diffusion extracellular to periplasm
   Losartan-E3174/ losartan-M6 [extracellular space] <=> Losartan-E3174/ losartan-M6 [periplasm]

702. Losartan-N1-glucuronide diffusion extracellular to periplasm
   Losartan-N1-glucuronide [extracellular space] <=> Losartan-N1-glucuronide [periplasm]

703. Glucuronate transport in via proton symport Losartan-N1-glucuronide, periplasmatic
   proton [periplasm] + Losartan-N1-glucuronide [periplasm] => proton [cytosol] + Losartan-N1-glucuronide [cytosol]

704. Losartan-M4 (glucuronide derivative) diffusion extracellular to periplasm
   Losartan-M4 (glucuronide derivative) [extracellular space] <=> Losartan-M4 (glucuronide derivative) [periplasm]

705. Glucuronate transport in via proton symport Losartan-M4 (glucuronide derivative), periplasmatic
   proton [periplasm] + Losartan-M4 (glucuronide derivative) [periplasm] => proton [cytosol] + Losartan-M4 (glucuronide derivative) [cytosol]

706. Losartan-N2-glucuronide / Losartan-M7 diffusion extracellular to periplasm
   Losartan-N2-glucuronide / Losartan-M7 [extracellular space] <=> Losartan-N2-glucuronide / Losartan-M7 [periplasm]

707. Glucuronate transport in via proton symport Losartan-N2-glucuronide / Losartan-M7, periplasmatic
   proton [periplasm] + Losartan-N2-glucuronide / Losartan-M7 [periplasm] => proton [cytosol] + Losartan-N2-glucuronide / Losartan-M7 [cytosol]

708. beta-glucuronidase reaction product export Losartan, periplasmatic
   Losartan [cytosol] => Losartan [periplasm]

709. Losartan diffusion extracellular to periplasm
   Losartan [extracellular space] <=> Losartan [periplasm]

710. Glycodeoxycholic Acid diffusion extracellular to periplasm
   Glycodeoxycholic Acid [extracellular space] <=> Glycodeoxycholic Acid [periplasm]

711. Maltohexaose diffusion extracellular to periplasm
   Maltohexaose [extracellular space] <=> Maltohexaose [periplasm]

712. maltohexaose transport via ABC system, periplasmatic
   ATP [cytosol] + Water [cytosol] + Maltohexaose [periplasm] => ADP [cytosol] + proton [cytosol] + Maltohexaose [cytosol] + hydrogenphosphate [cytosol]

713. maltotriose diffusion extracellular to periplasm
   maltotriose [extracellular space] <=> maltotriose [periplasm]

714. Maltotriose transport via ABC system, periplasmatic, EC 3.6.3
   ATP [cytosol] + Water [cytosol] + maltotriose [periplasm] => ADP [cytosol] + proton [cytosol] + maltotriose [cytosol] + hydrogenphosphate [cytosol]

715. Maltose diffusion extracellular to periplasm
   Maltose [extracellular space] <=> Maltose [periplasm]

716. maltose transport via ABC system, periplasmatic, EC 3.6.3.19
   ATP [cytosol] + Water [cytosol] + Maltose [periplasm] => ADP [cytosol] + proton [cytosol] + Maltose [cytosol] + hydrogenphosphate [cytosol]

717. maltose transport via PEP:Pyr PTS, periplasmatic
   Maltose [periplasm] + Phosphoenolpyruvate [cytosol] => Maltose 6-phosphate [cytosol] + Pyruvate [cytosol]

718. (S)-malate(2-) diffusion extracellular to periplasm
   L-malate [extracellular space] <=> L-malate [periplasm]

719. Malate transport via proton symport (2 H), periplasmatic
   2 proton [periplasm] + L-malate [periplasm] => 2 proton [cytosol] + L-malate [cytosol]

720. L-malate reversible transport via proton symport, periplasmatic
   proton [periplasm] + L-malate [periplasm] <=> proton [cytosol] + L-malate [cytosol]

721. D-Mannose 6-phosphate diffusion extracellular to periplasm
   D-Mannose 6-phosphate [extracellular space] <=> D-Mannose 6-phosphate [periplasm]

722. Mannose-6-phosphate transport via phosphate antiport, periplasmatic
   D-Mannose 6-phosphate [periplasm] + 2 hydrogenphosphate [cytosol] => D-Mannose 6-phosphate [cytosol] + 2 hydrogenphosphate [periplasm]

723. mannotriose (beta-1,4) diffusion extracellular to periplasm
   mannotriose (beta-1,4) [extracellular space] <=> mannotriose (beta-1,4) [periplasm]

724. mannotriose transport via ABC transporter, periplasmatic
   ATP [cytosol] + Water [cytosol] + mannotriose (beta-1,4) [periplasm] => ADP [cytosol] + proton [cytosol] + mannotriose (beta-1,4) [cytosol] + hydrogenphosphate [cytosol]

725. D-Mannose diffusion extracellular to periplasm
   D-Mannose [extracellular space] <=> D-Mannose [periplasm]

726. mannose transport via ABC transporter, periplasmatic
   ATP [cytosol] + Water [cytosol] + D-Mannose [periplasm] => ADP [cytosol] + proton [cytosol] + D-Mannose [cytosol] + hydrogenphosphate [cytosol]

727. D-mannose transport via PEP:Pyr PTS, periplasmatic
   D-Mannose [periplasm] + Phosphoenolpyruvate [cytosol] => D-Mannose 6-phosphate [cytosol] + Pyruvate [cytosol]

728. Midazolam-Glucuronide diffusion extracellular to periplasm
   Midazolam-Glucuronide [extracellular space] <=> Midazolam-Glucuronide [periplasm]

729. Glucuronate transport in via proton symport Midazolam-glucuronide, periplasmatic
   proton [periplasm] + Midazolam-Glucuronide [periplasm] => proton [cytosol] + Midazolam-Glucuronide [cytosol]

730. Midazolam Glucuronide diffusion extracellular to periplasm
   Midazolam Glucuronide [extracellular space] <=> Midazolam Glucuronide [periplasm]

731. Glucuronate transport in via proton symport Midazolam Glucuronide, periplasmatic
   proton [periplasm] + Midazolam Glucuronide [periplasm] => proton [cytosol] + Midazolam Glucuronide [cytosol]

732. beta-glucuronidase reaction product export Midazolam, periplasmatic
   Midazolam [cytosol] => Midazolam [periplasm]

733. Midazolam diffusion extracellular to periplasm
   Midazolam [extracellular space] <=> Midazolam [periplasm]

734. Melibiose diffusion extracellular to periplasm
   Melibiose [extracellular space] <=> Melibiose [periplasm]

735. Melibiose transport in via symport, reversible, periplasmatic
   proton [periplasm] + Melibiose [periplasm] <=> proton [cytosol] + Melibiose [cytosol]

736. methanol diffusion extracellular to periplasm
   methanol [extracellular space] <=> methanol [periplasm]

737. Methanol Diffusion, periplasmatic
   methanol [periplasm] <=> methanol [cytosol]

738. L-methionyl-L-alanine diffusion extracellular to periplasm
   L-methionyl-L-alanine [extracellular space] <=> L-methionyl-L-alanine [periplasm]

739. L-methionyl-L-alanine transport via ABC system, periplasmatic
   ATP [cytosol] + Water [cytosol] + L-methionyl-L-alanine [periplasm] => ADP [cytosol] + proton [cytosol] + L-methionyl-L-alanine [cytosol] + hydrogenphosphate [cytosol]

740. L-methionine-R-sulfoxide diffusion extracellular to periplasm
   L-methionine-R-sulfoxide [extracellular space] <=> L-methionine-R-sulfoxide [periplasm]

741. L-methionine R-oxide transport via ABC system, periplasmatic
   ATP [cytosol] + Water [cytosol] + L-methionine-R-sulfoxide [periplasm] => ADP [cytosol] + proton [cytosol] + L-methionine-R-sulfoxide [cytosol] + hydrogenphosphate [cytosol]

742. L-Methionine Sulfoxide diffusion extracellular to periplasm
   L-Methionine Sulfoxide [extracellular space] <=> L-Methionine Sulfoxide [periplasm]

743. L-methionine S-oxide transport via ABC system, periplasmatic
   ATP [cytosol] + Water [cytosol] + L-Methionine Sulfoxide [periplasm] => ADP [cytosol] + proton [cytosol] + L-Methionine Sulfoxide [cytosol] + hydrogenphosphate [cytosol]

744. D-Methionine diffusion extracellular to periplasm
   D-Methionine [extracellular space] <=> D-Methionine [periplasm]

745. D-methionine transport via ABC system, periplasmatic
   ATP [cytosol] + Water [cytosol] + D-Methionine [periplasm] => ADP [cytosol] + proton [cytosol] + D-Methionine [cytosol] + hydrogenphosphate [cytosol]

746. L-methionine diffusion extracellular to periplasm
   L-methionine [extracellular space] <=> L-methionine [periplasm]

747. L-methionine transport via ABC system, periplasmatic
   ATP [cytosol] + Water [cytosol] + L-methionine [periplasm] => ADP [cytosol] + proton [cytosol] + L-methionine [cytosol] + hydrogenphosphate [cytosol]

748. magnesium diffusion extracellular to periplasm
   magnesium [extracellular space] <=> magnesium [periplasm]

749. magnesium transport via ABC system, periplasmatic
   ATP [cytosol] + Water [cytosol] + magnesium [periplasm] => ADP [cytosol] + proton [cytosol] + magnesium [cytosol] + hydrogenphosphate [cytosol]

750. magnesium transport in/out via permease (no H+), periplasmatic
   magnesium [cytosol] <=> magnesium [periplasm]

751. Misonidazole Glucuronide diffusion extracellular to periplasm
   Misonidazole Glucuronide [extracellular space] <=> Misonidazole Glucuronide [periplasm]

752. Glucuronate transport in via proton symport Misonidazole Glucuronide, periplasmatic
   proton [periplasm] + Misonidazole Glucuronide [periplasm] => proton [cytosol] + Misonidazole Glucuronide [cytosol]

753. beta-glucuronidase reaction product export Misonidazole, periplasmatic
   Misonidazole [cytosol] => Misonidazole [periplasm]

754. Misonidazole diffusion extracellular to periplasm
   Misonidazole [extracellular space] <=> Misonidazole [periplasm]

755. Menaquinone Secretion/ Uptake (Menaquinone 8), periplasmatic
   Menaquinone 8 [cytosol] <=> Menaquinone 8 [periplasm]

756. Menaquinone 8 diffusion extracellular to periplasm
   Menaquinone 8 [extracellular space] <=> Menaquinone 8 [periplasm]

757. Mn2+ diffusion extracellular to periplasm
   Mn2+ [extracellular space] <=> Mn2+ [periplasm]

758. manganese transport in via proton symport, periplasmatic
   proton [periplasm] + Mn2+ [periplasm] => proton [cytosol] + Mn2+ [cytosol]

759. D-Mannitol diffusion extracellular to periplasm
   D-Mannitol [extracellular space] <=> D-Mannitol [periplasm]

760. mannitol transport via PEP:Pyr PTS, periplasmatic
   D-Mannitol [periplasm] + Phosphoenolpyruvate [cytosol] => D-Mannitol 1-phosphate [cytosol] + Pyruvate [cytosol]

761. 3-(n-Morpholino)Propanesulfonic Acid diffusion extracellular to periplasm
   3-(n-Morpholino)Propanesulfonic Acid [extracellular space] <=> 3-(n-Morpholino)Propanesulfonic Acid [periplasm]

762. MOPS transport via ABC system, periplasmatic
   ATP [cytosol] + Water [cytosol] + 3-(n-Morpholino)Propanesulfonic Acid [periplasm] => ADP [cytosol] + proton [cytosol] + 3-(n-Morpholino)Propanesulfonic Acid [cytosol] + hydrogenphosphate [cytosol]

763. Menaquinone 7 secretion, periplasmatic
   Menaquinone 7 [cytosol] => Menaquinone 7 [periplasm]

764. Menaquinone 7 diffusion extracellular to periplasm
   Menaquinone 7 [extracellular space] <=> Menaquinone 7 [periplasm]

765. Morphine 3-Glucuronide diffusion extracellular to periplasm
   Morphine 3-Glucuronide [extracellular space] <=> Morphine 3-Glucuronide [periplasm]

766. Glucuronate transport in via proton symport Morphine 3-Glucuronide, periplasmatic
   proton [periplasm] + Morphine 3-Glucuronide [periplasm] => proton [cytosol] + Morphine 3-Glucuronide [cytosol]

767. Morphine 6-Glucuronide diffusion extracellular to periplasm
   Morphine 6-Glucuronide [extracellular space] <=> Morphine 6-Glucuronide [periplasm]

768. Glucuronate transport in via proton symport Morphine 6-Glucuronide, periplasmatic
   proton [periplasm] + Morphine 6-Glucuronide [periplasm] => proton [cytosol] + Morphine 6-Glucuronide [cytosol]

769. beta-glucuronidase reaction product export Morphine, periplasmatic
   Morphine [cytosol] => Morphine [periplasm]

770. Morphine diffusion extracellular to periplasm
   Morphine [extracellular space] <=> Morphine [periplasm]

771. methanesulfonate diffusion extracellular to periplasm
   methanesulfonate [extracellular space] <=> methanesulfonate [periplasm]

772. methanesulfonate transport via ABC system (periplasm), periplasmatic
   ATP [cytosol] + Water [cytosol] + methanesulfonate [periplasm] => ADP [cytosol] + proton [cytosol] + methanesulfonate [cytosol] + hydrogenphosphate [cytosol]

773. Transport of Thf, Extracellular , periplasmatic
   5-Methyltetrahydrofolate [cytosol] => 5-Methyltetrahydrofolate [periplasm]

774. Metronidazole Beta-D-Glucuronide diffusion extracellular to periplasm
   Metronidazole Beta-D-Glucuronide [extracellular space] <=> Metronidazole Beta-D-Glucuronide [periplasm]

775. Glucuronate transport in via proton symport Metronidazole Beta-D-Glucuronide, periplasmatic
   proton [periplasm] + Metronidazole Beta-D-Glucuronide [periplasm] => proton [cytosol] + Metronidazole Beta-D-Glucuronide [cytosol]

776. beta-glucuronidase reaction product export Metronidazole, periplasmatic
   Metronidazole [cytosol] => Metronidazole [periplasm]

777. Metronidazole diffusion extracellular to periplasm
   Metronidazole [extracellular space] <=> Metronidazole [periplasm]

778. Sodium diffusion extracellular to periplasm
   Sodium [extracellular space] <=> Sodium [periplasm]

779. Nicotinic acid transport by proton symport reversible, periplasmatic
   proton [cytosol] + Nicotinate [cytosol] <=> proton [periplasm] + Nicotinate [periplasm]

780. Nicotinate diffusion extracellular to periplasm
   Nicotinate [extracellular space] <=> Nicotinate [periplasm]

781. Sodium Proton Antiporter (H:Na Is 1:1), periplasmatic
   proton [periplasm] + Sodium [cytosol] <=> proton [cytosol] + Sodium [periplasm]

782. Nicotinamide transport by proton symport reversible, periplasmatic
   proton [cytosol] + Nicotinamide [cytosol] <=> proton [periplasm] + Nicotinamide [periplasm]

783. Nicotinamide diffusion extracellular to periplasm
   Nicotinamide [extracellular space] <=> Nicotinamide [periplasm]

784. Nitrosochloramphenicol diffusion extracellular to periplasm
   Nitrosochloramphenicol [extracellular space] <=> Nitrosochloramphenicol [periplasm]

785. Transport of Ammonium ion, periplasmatic
   Ammonium [periplasm] <=> Ammonium [cytosol]

786. Ammonium diffusion extracellular to periplasm
   Ammonium [extracellular space] <=> Ammonium [periplasm]

787. NMN diffusion extracellular to periplasm
   NMN [extracellular space] <=> NMN [periplasm]

788. NMN permease, periplasmatic
   NMN [periplasm] => NMN [cytosol]

789. Nitrite diffusion extracellular to periplasm
   Nitrite [extracellular space] <=> Nitrite [periplasm]

790. nitrite transport in via proton symport, irreversible, periplasmatic
   proton [periplasm] + Nitrite [periplasm] => proton [cytosol] + Nitrite [cytosol]

791. nitrate transport in via nitrite antiport, periplasmatic
   Nitrite [cytosol] + Nitrate [periplasm] => Nitrite [periplasm] + Nitrate [cytosol]

792. Nitrate diffusion extracellular to periplasm
   Nitrate [extracellular space] <=> Nitrate [periplasm]

793. nitrate transport via ABC system, periplasmatic, EC 3.6.3.26
   ATP [cytosol] + Water [cytosol] + Nitrate [periplasm] => ADP [cytosol] + proton [cytosol] + Nitrate [cytosol] + hydrogenphosphate [cytosol]

794. nitrate transport in via proton symport, periplasmatic
   proton [periplasm] + Nitrate [periplasm] => proton [cytosol] + Nitrate [cytosol]

795. Nisoldipine (M5) Glucuronide diffusion extracellular to periplasm
   Nisoldipine (M5) Glucuronide [extracellular space] <=> Nisoldipine (M5) Glucuronide [periplasm]

796. Glucuronate transport in via proton symport Nisoldipine (M5) Glucuronide, periplasmatic
   proton [periplasm] + Nisoldipine (M5) Glucuronide [periplasm] => proton [cytosol] + Nisoldipine (M5) Glucuronide [cytosol]

797. beta-glucuronidase reaction product export Nisoldipine (M5), periplasmatic
   Nisoldipine (M5) [cytosol] => Nisoldipine (M5) [periplasm]

798. Nisoldipine (M5) diffusion extracellular to periplasm
   Nisoldipine (M5) [extracellular space] <=> Nisoldipine (M5) [periplasm]

799. Norverapamil Glucuronide diffusion extracellular to periplasm
   Norverapamil Glucuronide [extracellular space] <=> Norverapamil Glucuronide [periplasm]

800. Glucuronate transport in via proton symport Norverapamil Glucuronide, periplasmatic
   proton [periplasm] + Norverapamil Glucuronide [periplasm] => proton [cytosol] + Norverapamil Glucuronide [cytosol]

801. Norverapamil diffusion extracellular to periplasm
   Norverapamil [extracellular space] <=> Norverapamil [periplasm]

802. Nitrazepam, Benzalin, Neozepam diffusion extracellular to periplasm
   Nitrazepam, Benzalin, Neozepam [extracellular space] <=> Nitrazepam, Benzalin, Neozepam [periplasm]

803. N-Hydroxylated Phenacetin Glucuronide diffusion extracellular to periplasm
   N-Hydroxylated Phenacetin Glucuronide [extracellular space] <=> N-Hydroxylated Phenacetin Glucuronide [periplasm]

804. Glucuronate transport in via proton symport N-Hydroxylated Phenacetin Glucuronide, periplasmatic
   N-Hydroxylated Phenacetin Glucuronide [periplasm] + proton [periplasm] => N-Hydroxylated Phenacetin Glucuronide [cytosol] + proton [cytosol]

805. beta-glucuronidase reaction product export N-Hydroxylated Phenacetin, periplasmatic
   N-Hydroxylated Phenacetin [cytosol] => N-Hydroxylated Phenacetin [periplasm]

806. N-Hydroxylated Phenacetin diffusion extracellular to periplasm
   N-Hydroxylated Phenacetin [extracellular space] <=> N-Hydroxylated Phenacetin [periplasm]

807. O2 transport in via diffusion, periplasmatic
   O2 [periplasm] => O2 [cytosol]

808. O2 diffusion extracellular to periplasm
   O2 [extracellular space] <=> O2 [periplasm]

809. octadecanoate (n-C18:0) diffusion extracellular to periplasm
   octadecanoate (n-C18:0) [extracellular space] <=> octadecanoate (n-C18:0) [periplasm]

810. Octadecanoate transport via proton symport, periplasmatic
   proton [periplasm] + octadecanoate (n-C18:0) [periplasm] => proton [cytosol] + octadecanoate (n-C18:0) [cytosol]

811. O-Desmethylepigalantamine Glucuronide diffusion extracellular to periplasm
   O-Desmethylepigalantamine Glucuronide [extracellular space] <=> O-Desmethylepigalantamine Glucuronide [periplasm]

812. Glucuronate transport in via proton symport O-Desmethylepigalantamine Glucuronide, periplasmatic
   proton [periplasm] + O-Desmethylepigalantamine Glucuronide [periplasm] => proton [cytosol] + O-Desmethylepigalantamine Glucuronide [cytosol]

813. beta-glucuronidase reaction product export O-Desmethylepigalantamine, periplasmatic
   O-Desmethylepigalantamine [cytosol] => O-Desmethylepigalantamine [periplasm]

814. O-Desmethylepigalantamine diffusion extracellular to periplasm
   O-Desmethylepigalantamine [extracellular space] <=> O-Desmethylepigalantamine [periplasm]

815. O-Desmethylgalantamine Glucuronide diffusion extracellular to periplasm
   O-Desmethylgalantamine Glucuronide [extracellular space] <=> O-Desmethylgalantamine Glucuronide [periplasm]

816. Glucuronate transport in via proton symport O-Desmethylgalantamine Glucuronide, periplasmatic
   proton [periplasm] + O-Desmethylgalantamine Glucuronide [periplasm] => proton [cytosol] + O-Desmethylgalantamine Glucuronide [cytosol]

817. beta-glucuronidase reaction product export O-Desmethylgalantamine, periplasmatic
   O-Desmethylgalantamine [cytosol] => O-Desmethylgalantamine [periplasm]

818. O-Desmethylgalantamine diffusion extracellular to periplasm
   O-Desmethylgalantamine [extracellular space] <=> O-Desmethylgalantamine [periplasm]

819. Etravarine Monohydroxylated Glucuronide (M7) diffusion extracellular to periplasm
   Etravarine Monohydroxylated Glucuronide (M7) [extracellular space] <=> Etravarine Monohydroxylated Glucuronide (M7) [periplasm]

820. Glucuronate transport in via proton symport Etravarine Monohydroxylated Glucuronide (M7), periplasmatic
   proton [periplasm] + Etravarine Monohydroxylated Glucuronide (M7) [periplasm] => proton [cytosol] + Etravarine Monohydroxylated Glucuronide (M7) [cytosol]

821. beta-glucuronidase reaction product export Etravarine Monohydroxylated (M1  M2  M3), periplasmatic
   Etravarine Monohydroxylated (M1, M2, M3) [cytosol] => Etravarine Monohydroxylated (M1, M2, M3) [periplasm]

822. Etravarine Monohydroxylated (M1, M2, M3) diffusion extracellular to periplasm
   Etravarine Monohydroxylated (M1, M2, M3) [extracellular space] <=> Etravarine Monohydroxylated (M1, M2, M3) [periplasm]

823. Phenobarbital O-Glucuronide diffusion extracellular to periplasm
   Phenobarbital O-Glucuronide [extracellular space] <=> Phenobarbital O-Glucuronide [periplasm]

824. Glucuronate transport in via proton symport Phenobarbital O-Glucuronide, periplasmatic
   proton [periplasm] + Phenobarbital O-Glucuronide [periplasm] => proton [cytosol] + Phenobarbital O-Glucuronide [cytosol]

825. beta-glucuronidase reaction product export P-Hydroxyphenobarbital, periplasmatic
   P-Hydroxyphenobarbital [cytosol] => P-Hydroxyphenobarbital [periplasm]

826. P-Hydroxyphenobarbital diffusion extracellular to periplasm
   P-Hydroxyphenobarbital [extracellular space] <=> P-Hydroxyphenobarbital [periplasm]

827. Oxalate secretion by diffusion, periplasmatic
   oxalate(2-) [cytosol] => oxalate(2-) [periplasm]

828. oxalate(2-) diffusion extracellular to periplasm
   oxalate(2-) [extracellular space] <=> oxalate(2-) [periplasm]

829. phenylacetate diffusion extracellular to periplasm
   phenylacetate [extracellular space] <=> phenylacetate [periplasm]

830. phenylacetate transport in via proton symporter, periplasmatic
   proton [periplasm] + phenylacetate [periplasm] <=> proton [cytosol] + phenylacetate [cytosol]

831. Lead diffusion extracellular to periplasm
   Lead [extracellular space] <=> Lead [periplasm]

832. Lead (Pb+2) ABC transporter, periplasmatic
   ATP [cytosol] + Water [cytosol] + Lead [cytosol] => ADP [cytosol] + proton [cytosol] + Lead [periplasm] + hydrogenphosphate [cytosol]

833. p-Cresol diffusion extracellular to periplasm
   p-Cresol [extracellular space] <=> p-Cresol [periplasm]

834. p-cresol transport via proton symport, periplasmatic
   proton [periplasm] + p-Cresol [periplasm] <=> proton [cytosol] + p-Cresol [cytosol]

835. Protoheme diffusion extracellular to periplasm
   Protoheme [extracellular space] <=> Protoheme [periplasm]

836. Heme transport via ABC system, periplasmatic
   ATP [cytosol] + Water [cytosol] + Protoheme [periplasm] => ADP [cytosol] + proton [cytosol] + Protoheme [cytosol] + hydrogenphosphate [cytosol]

837. L-phenylalanine diffusion extracellular to periplasm
   L-phenylalanine [extracellular space] <=> L-phenylalanine [periplasm]

838. L-phenylalanine transport via proton symport, periplasmatic
   proton [periplasm] + L-phenylalanine [periplasm] => proton [cytosol] + L-phenylalanine [cytosol]

839. Transport of L-Phenylalanine  via Diffusion, periplasmatic
   L-phenylalanine [periplasm] <=> L-phenylalanine [cytosol]

840. 3-(3-Hydroxyphenyl)Propionate Glucuronide diffusion extracellular to periplasm
   3-(3-Hydroxyphenyl)Propionate Glucuronide [extracellular space] <=> 3-(3-Hydroxyphenyl)Propionate Glucuronide [periplasm]

841. Glucuronate transport in via proton symport 3-(3-Hydroxyphenyl)Propionate Glucuronide, periplasmatic
   proton [periplasm] + 3-(3-Hydroxyphenyl)Propionate Glucuronide [periplasm] => proton [cytosol] + 3-(3-Hydroxyphenyl)Propionate Glucuronide [cytosol]

842. beta-glucuronidase reaction product export 3-(3-hydroxyphenyl)propionate, periplasmatic
   p-hydroxyphenylpropionic acid [cytosol] => p-hydroxyphenylpropionic acid [periplasm]

843. p-hydroxyphenylpropionic acid diffusion extracellular to periplasm
   p-hydroxyphenylpropionic acid [extracellular space] <=> p-hydroxyphenylpropionic acid [periplasm]

844. Phenacetin Glucuronide diffusion extracellular to periplasm
   Phenacetin Glucuronide [extracellular space] <=> Phenacetin Glucuronide [periplasm]

845. Glucuronate transport in via proton symport Phenacetin Glucuronide, periplasmatic
   proton [periplasm] + Phenacetin Glucuronide [periplasm] => proton [cytosol] + Phenacetin Glucuronide [cytosol]

846. Pimelate diffusion extracellular to periplasm
   Pimelate [extracellular space] <=> Pimelate [periplasm]

847. pimelate transport via diffusion, reversible, periplasmatic
   Pimelate [periplasm] <=> Pimelate [cytosol]

848. phosphate transport via ABC system, periplasmatic
   ATP [cytosol] + Water [cytosol] + hydrogenphosphate [periplasm] => ADP [cytosol] + proton [cytosol] + 2 hydrogenphosphate [cytosol]

849. PIt6b irreversible, periplasmatic
   proton [periplasm] + hydrogenphosphate [periplasm] => proton [cytosol] + hydrogenphosphate [cytosol]

850. PIt7ir, periplasmatic
   3 Sodium [periplasm] + hydrogenphosphate [periplasm] => 3 Sodium [cytosol] + hydrogenphosphate [cytosol]

851. hydrogenphosphate diffusion extracellular to periplasm
   hydrogenphosphate [extracellular space] <=> hydrogenphosphate [periplasm]

852. (R)-Pantothenate diffusion extracellular to periplasm
   (R)-Pantothenate [extracellular space] <=> (R)-Pantothenate [periplasm]

853. Pantothenate sodium symporter, periplasmatic
   Sodium [periplasm] + (R)-Pantothenate [periplasm] => Sodium [cytosol] + (R)-Pantothenate [cytosol]

854. Propionate transport via proton symport reversible, periplasmatic
   proton [cytosol] + Propionate [cytosol] <=> proton [periplasm] + Propionate [periplasm]

855. propionate diffusion extracellular to periplasm
   Propionate [extracellular space] <=> Propionate [periplasm]

856. Diphosphate exporter, periplasmatic
   Diphosphate [cytosol] => Diphosphate [periplasm]

857. Diphosphate diffusion extracellular to periplasm
   Diphosphate [extracellular space] <=> Diphosphate [periplasm]

858. Phenylpropanoate diffusion extracellular to periplasm
   Phenylpropanoate [extracellular space] <=> Phenylpropanoate [periplasm]

859. 3-phenylpropionate transport via proton symport, reversible, periplasmatic
   proton [periplasm] + Phenylpropanoate [periplasm] <=> proton [cytosol] + Phenylpropanoate [cytosol]

860. Probenecid Acyl Beta-D-Glucuronide diffusion extracellular to periplasm
   Probenecid Acyl Beta-D-Glucuronide [extracellular space] <=> Probenecid Acyl Beta-D-Glucuronide [periplasm]

861. Glucuronate transport in via proton symport Probenecid Acyl Beta-D-Glucuronide, periplasmatic
   proton [periplasm] + Probenecid Acyl Beta-D-Glucuronide [periplasm] => proton [cytosol] + Probenecid Acyl Beta-D-Glucuronide [cytosol]

862. beta-glucuronidase reaction product export Probenecid, periplasmatic
   Probenecid [cytosol] => Probenecid [periplasm]

863. Probenecid diffusion extracellular to periplasm
   Probenecid [extracellular space] <=> Probenecid [periplasm]

864. Prontosil Glucuronide diffusion extracellular to periplasm
   Prontosil Glucuronide [extracellular space] <=> Prontosil Glucuronide [periplasm]

865. Glucuronate transport in via proton symport Prontosil Glucuronide, periplasmatic
   proton [periplasm] + Prontosil Glucuronide [periplasm] => proton [cytosol] + Prontosil Glucuronide [cytosol]

866. beta-glucuronidase reaction product export Prontosil, periplasmatic
   Prontosil [cytosol] => Prontosil [periplasm]

867. Prontosil diffusion extracellular to periplasm
   Prontosil [extracellular space] <=> Prontosil [periplasm]

868. Propranolol Glucuronide diffusion extracellular to periplasm
   Propranolol Glucuronide [extracellular space] <=> Propranolol Glucuronide [periplasm]

869. Glucuronate transport in via proton symport Propranolol Glucuronide, periplasmatic
   proton [periplasm] + Propranolol Glucuronide [periplasm] => proton [cytosol] + Propranolol Glucuronide [cytosol]

870. beta-glucuronidase reaction product export Propranolol, periplasmatic
   Propranolol [cytosol] => Propranolol [periplasm]

871. Propranolol diffusion extracellular to periplasm
   Propranolol [extracellular space] <=> Propranolol [periplasm]

872. L-proline diffusion extracellular to periplasm
   L-proline [extracellular space] <=> L-proline [periplasm]

873. Transport of Proline via Pat4, periplasmatic
   L-proline [periplasm] <=> L-proline [cytosol]

874. L-proline transport via ABC system, periplasmatic
   ATP [cytosol] + Water [cytosol] + L-proline [periplasm] => ADP [cytosol] + proton [cytosol] + hydrogenphosphate [cytosol] + L-proline [cytosol]

875. L proline transport in via proton symport, periplasmatic
   proton [periplasm] + L-proline [periplasm] => proton [cytosol] + L-proline [cytosol]

876. Na+/Proline-L Symporter, periplasmatic
   Sodium [periplasm] + L-proline [periplasm] => Sodium [cytosol] + L-proline [cytosol]

877. Paroxetine Mii Glucuronide diffusion extracellular to periplasm
   Paroxetine Mii Glucuronide [extracellular space] <=> Paroxetine Mii Glucuronide [periplasm]

878. Glucuronate transport in via proton symport Paroxetine Mii Glucuronide, periplasmatic
   proton [periplasm] + Paroxetine Mii Glucuronide [periplasm] => proton [cytosol] + Paroxetine Mii Glucuronide [cytosol]

879. beta-glucuronidase reaction product export Paroxetine Mii, periplasmatic
   Paroxetine Mii [cytosol] => Paroxetine Mii [periplasm]

880. Paroxetine Mii diffusion extracellular to periplasm
   Paroxetine Mii [extracellular space] <=> Paroxetine Mii [periplasm]

881. Paroxetine Mi Glucuronide diffusion extracellular to periplasm
   Paroxetine Mi Glucuronide [extracellular space] <=> Paroxetine Mi Glucuronide [periplasm]

882. Glucuronate transport in via proton symport Paroxetine Mi Glucuronide, periplasmatic
   proton [periplasm] + Paroxetine Mi Glucuronide [periplasm] => proton [cytosol] + Paroxetine Mi Glucuronide [cytosol]

883. beta-glucuronidase reaction product export Paroxetine Mi, periplasmatic
   Paroxetine Mi [cytosol] => Paroxetine Mi [periplasm]

884. Paroxetine Mi diffusion extracellular to periplasm
   Paroxetine Mi [extracellular space] <=> Paroxetine Mi [periplasm]

885. pitavastatin-glucuronide diffusion extracellular to periplasm
   pitavastatin-glucuronide [extracellular space] <=> pitavastatin-glucuronide [periplasm]

886. Glucuronate transport in via proton symport pitavastatin-glucuronide, periplasmatic
   proton [periplasm] + pitavastatin-glucuronide [periplasm] => proton [cytosol] + pitavastatin-glucuronide [cytosol]

887. beta-glucuronidase reaction product export pitavastatin, periplasmatic
   pitavastatin [cytosol] => pitavastatin [periplasm]

888. pitavastatin diffusion extracellular to periplasm
   pitavastatin [extracellular space] <=> pitavastatin [periplasm]

889. pravastatin glucuronide diffusion extracellular to periplasm
   pravastatin glucuronide [extracellular space] <=> pravastatin glucuronide [periplasm]

890. Glucuronate transport in via proton symport pravastatin glucuronide, periplasmatic
   proton [periplasm] + pravastatin glucuronide [periplasm] => proton [cytosol] + pravastatin glucuronide [cytosol]

891. beta-glucuronidase reaction product export pravastatin, periplasmatic
   pravastatin [cytosol] => pravastatin [periplasm]

892. pravastatin diffusion extracellular to periplasm
   pravastatin [extracellular space] <=> pravastatin [periplasm]

893. Pyridoxamine diffusion extracellular to periplasm
   Pyridoxamine [extracellular space] <=> Pyridoxamine [periplasm]

894. Pyridoxamine transport via ECF transporter, periplasmatic
   ATP [cytosol] + Water [cytosol] + Pyridoxamine [periplasm] => ADP [cytosol] + proton [cytosol] + hydrogenphosphate [cytosol] + Pyridoxamine [cytosol]

895. Pyridoxine diffusion extracellular to periplasm
   Pyridoxine [extracellular space] <=> Pyridoxine [periplasm]

896. Pyridoxine transport via ECF transporter, periplasmatic
   ATP [cytosol] + Water [cytosol] + Pyridoxine [periplasm] => ADP [cytosol] + proton [cytosol] + hydrogenphosphate [cytosol] + Pyridoxine [cytosol]

897. Pyridoxal diffusion extracellular to periplasm
   Pyridoxal [extracellular space] <=> Pyridoxal [periplasm]

898. Pyridoxal transport via ECF transporter, periplasmatic
   ATP [cytosol] + Water [cytosol] + Pyridoxal [periplasm] => ADP [cytosol] + proton [cytosol] + hydrogenphosphate [cytosol] + Pyridoxal [cytosol]

899. Lactam N-Glucuronide Of R406 diffusion extracellular to periplasm
   Lactam N-Glucuronide Of R406 [extracellular space] <=> Lactam N-Glucuronide Of R406 [periplasm]

900. Glucuronate transport in via proton symport Lactam N-Glucuronide Of R406, periplasmatic
   proton [periplasm] + Lactam N-Glucuronide Of R406 [periplasm] => proton [cytosol] + Lactam N-Glucuronide Of R406 [cytosol]

901. beta-glucuronidase reaction product export R406, periplasmatic
   R406 [cytosol] => R406 [periplasm]

902. R406 diffusion extracellular to periplasm
   R406 [extracellular space] <=> R406 [periplasm]

903. Glucuronide R529 diffusion extracellular to periplasm
   Glucuronide R529 [extracellular space] <=> Glucuronide R529 [periplasm]

904. Glucuronate transport in via proton symport Glucuronide R529, periplasmatic
   proton [periplasm] + Glucuronide R529 [periplasm] => proton [cytosol] + Glucuronide R529 [cytosol]

905. beta-glucuronidase reaction product export R529, periplasmatic
   R529 [cytosol] => R529 [periplasm]

906. R529 diffusion extracellular to periplasm
   R529 [extracellular space] <=> R529 [periplasm]

907. R788 (Fostamatinib) diffusion extracellular to periplasm
   R788 (Fostamatinib) [extracellular space] <=> R788 (Fostamatinib) [periplasm]

908. regorafenib-N-?î?Ö-glucuronide diffusion extracellular to periplasm
   regorafenib-N-ß-glucuronide [extracellular space] <=> regorafenib-N-ß-glucuronide [periplasm]

909. Glucuronate transport in via proton symport regorafenib-glucuronide, periplasmatic
   proton [periplasm] + regorafenib-N-ß-glucuronide [periplasm] => proton [cytosol] + regorafenib-N-ß-glucuronide [cytosol]

910. beta-glucuronidase reaction product export regorafenib, periplasmatic
   Regorafenib [cytosol] => Regorafenib [periplasm]

911. Regorafenib diffusion extracellular to periplasm
   Regorafenib [extracellular space] <=> Regorafenib [periplasm]

912. Repaglinide Acyl-Beta-D-Glucuronide diffusion extracellular to periplasm
   Repaglinide Acyl-Beta-D-Glucuronide [extracellular space] <=> Repaglinide Acyl-Beta-D-Glucuronide [periplasm]

913. Glucuronate transport in via proton symport Repaglinide Acyl-Beta-D-Glucuronide, periplasmatic
   proton [periplasm] + Repaglinide Acyl-Beta-D-Glucuronide [periplasm] => proton [cytosol] + Repaglinide Acyl-Beta-D-Glucuronide [cytosol]

914. beta-glucuronidase reaction product export Repaglinide, periplasmatic
   Repaglinide [cytosol] => Repaglinide [periplasm]

915. Repaglinide diffusion extracellular to periplasm
   Repaglinide [extracellular space] <=> Repaglinide [periplasm]

916. Riboflavin diffusion extracellular to periplasm
   Riboflavin [extracellular space] <=> Riboflavin [periplasm]

917. riboflavin transport in via proton symport reversible, periplasmatic
   proton [periplasm] + Riboflavin [periplasm] <=> proton [cytosol] + Riboflavin [cytosol]

918. D-ribose diffusion extracellular to periplasm
   D-ribose [extracellular space] <=> D-ribose [periplasm]

919. D-ribose transport via ABC system, periplasmatic, EC 3.6.3.17
   ATP [cytosol] + Water [cytosol] + D-ribose [periplasm] => ADP [cytosol] + proton [cytosol] + hydrogenphosphate [cytosol] + D-ribose [cytosol]

920. D-ribose transport out via ABC system, periplasmatic
   ATP [cytosol] + Water [cytosol] + D-ribose [cytosol] => ADP [cytosol] + proton [cytosol] + hydrogenphosphate [cytosol] + D-ribose [periplasm]

921. SKF 104557 Carbamyl Glucuronide diffusion extracellular to periplasm
   SKF 104557 Carbamyl Glucuronide [extracellular space] <=> SKF 104557 Carbamyl Glucuronide [periplasm]